# Biosynthesis of various plant secondary metabolites - Klebsiella sp. PCX
KEGG pathway klx00999
Organism: Klebsiella sp. PCX (Prokaryotes > Bacteria > Enterobacteria > Klebsiella)
Projected from a reference pathway through KEGG orthologs, so not all of it need apply to this organism.
Only part of this genome's gene assignments is listed here.
Class: Metabolism > Biosynthesis of other secondary metabolites

Reactions:
* L-Methionine => S-Adenosyl-L-methionine. Orthophosphate + Diphosphate + S-Adenosyl-L-methionine <=> ATP + L-Methionine + H2O (R00177, EC 2.5.1.6). Catalysed by S-adenosylmethionine synthetase: metK (GQR96_20940).
* cis-beta-D-Glucosyl-2-hydroxycinnamate => cis-2-Hydroxycinnamate. cis-beta-D-Glucosyl-2-hydroxycinnamate + H2O <=> cis-2-Hydroxycinnamate + D-Glucose (R04998, EC 3.2.1.21). Catalysed by beta-glucosidase: bglX (GQR96_16790).
* 3-Dehydroshikimate => 3,5-Dehydroshikimate. 3-Dehydroshikimate + NADP+ <=> 3,5-Dehydroshikimate + NADPH + H+ (R12885, EC 1.1.1.25). Catalysed by shikimate dehydrogenase: aroE (GQR96_22500).
